Reactions with no subsystem in Enterococcus faecalis B1290
Subsystem of AGORA2 Enterococcus faecalis B1290, a genome-scale metabolic model of Enterococcus faecalis B1290, version 2.01. It holds 11 reactions and 10 genes.

- ADP [cytosol] + 4 H+ [extracellular space] + phosphate [cytosol] -> ATP [cytosol] + H2O [cytosol] + 3 H+ [cytosol]. ATP synthase (four protons for one ATP) (EC 3.6.3.14), encoded by QAG_RS11185 and unknown genes and QAG_RS11180 and unknown gene and QAG_RS11190 and unknown gene and QAG_RS11170 and QAG_RS11175.
- 2 H+ [cytosol] + 0.5 O2 [cytosol] + Ubiquinol-8 [cytosol] -> H2O [cytosol] + 2 H+ [extracellular space] + Ubiquinone-8 [cytosol]. cytochrome oxidase bd (ubiquinol-8: 2 protons) (EC 1.10.3.14), encoded by 1151209.3.961.peg or 1151209.3.962_17.peg.
- Reduced ferredoxin + NADP+ -> Oxidized ferredoxin + H+ + NADPH in the cytosol. frdo (EC 1.18.1.2), no gene assigned.
- Hydrogen [cytosol] + 2 H+ [cytosol] + Ubiquinone-8 [cytosol] -> 2 H+ [extracellular space] + Ubiquinol-8 [cytosol]. hydrogenase (ubiquinone-8: 2 protons) (EC 1.12.99.6), encoded by unknown genes and QAG_RS08955 and unknown gene.
- H+ + NADH + Ubiquinone-8 -> NAD+ + Ubiquinol-8 in the cytosol. NADH dehydrogenase (ubiquinone-8 ) (EC 1.6.5.3), encoded by QAG_RS19275 or QAG_RS08925.
- 2 H+ [cytosol] + Menaquinol 8 [cytosol] + 0.5 O2 [cytosol] -> H2O [cytosol] + 2 H+ [extracellular space] + Menaquinone 8 [cytosol]. cytochrome oxidase bd (menaquinol-8: 2 protons) (EC 1.10.3.12), encoded by 1151209.3.961.peg or 1151209.3.962_17.peg.
- H+ + Menaquinone 8 + NADH -> Menaquinol 8 + NAD+ in the cytosol. NADH dehydrogenase (menaquinone-8 & 0 protons) (EC 1.6.5.3), encoded by QAG_RS19275 or QAG_RS08925.
- H+ + Menaquinol 8 + Trimethylamine N-oxide -> H2O + Menaquinone 8 + trimethylamine in the cytosol. Trimethylamine N-oxide reductase (menaquinol 8) (EC 1.6.6.9), no gene assigned.
- 0.0079397 10-Formyltetrahydrofolate + 0.0079397 2-Demethylmenaquinone 8 + 0.0079397 5-Methyltetrahydrofolate + 0.0079397 acyl carrier protein + 0.0018061 Peptidoglycan polymer (n subunits) + 0.0079397 Adenosylcobalamin + 0.0018061 Anteisoheptadecanoyllipoteichoic acid (n=24), linked, unsubstituted + 0.0018061 Anteisoheptadecanoyllipoteichoic acid (n=24), linked, N-acetyl-D-glucosamine + 0.0018061 Anteisoheptadecanoyllipoteichoic acid (n=24), linked, D-alanine substituted + 0.0018061 Anteisoheptadecanoyllipoteichoic acid (n=24), linked, glucose substituted + 0.26756 L-alanine + 0.0079397 S-Adenosyl-L-methionine + 0.1934 L-arginine + 0.14833 L-asparagine + 0.14833 L-aspartate + 41.2914 ATP + 0.0079397 calcium(2+) + 0.0079397 Chloride + 0.0085871 cardiolipin (tetraoctadecanoyl, n-C18:0) + 0.0085871 cardiolipin (14-methyl-hexadecanoyl, anteiso-C17) + 0.0085871 cardiolipin (15-methyl-hexadecanoyl, iso-C17) + 0.0079397 CoA + 0.0079397 Co2+ + 0.026124 CTP + 0.0079397 Cu2+ + 0.056954 L-cysteine + 0.016825 dATP + 0.010052 dCTP + 0.010052 dGTP + DNA replication + 0.016825 dTTP + 0.0079397 FAD + 0.0079397 Fe2+ + 0.0079397 Fe3+ + 0.261 L-glutamine + 0.261 L-glutamate + 0.40933 Glycine + 0.0018061 glycerol teichoic acid (n=45), linked, unsubstituted + 0.0018061 glycerol teichoic acid (n=45), linked, D-ala substituted + 0.0018061 glycerol teichoic acid (n=45), linked, glucose substituted + 0.0079397 Reduced glutathione + 0.042403 GTP + 41.257 H+ + 0.081948 L-histidine + 0.0018061 Isoheptadecanoyllipoteichoic acid (n=24), linked, unsubstituted + 0.0018061 Isoheptadecanoyllipoteichoic acid (n=24), linked, N-acetyl-D-glucosamine + 0.0018061 Isoheptadecanoyllipoteichoic acid (n=24), linked, D-alanine substituted + 0.0018061 Isoheptadecanoyllipoteichoic acid (n=24), linked, glucose substituted + 0.27043 L-isoleucine + 0.0079397 potassium + 0.34746 L-leucine + 0.3237 L-lysine + 0.1135 L-methionine + 0.0079397 magnesium + 0.0079397 Mn2+ + 0.0079397 Menaquinone 8 + 0.0079397 NAD+ + 0.0079397 NADP+ + 0.0085871 phosphatidylethanolamine (dioctadecanoyl, n-C18:0) + 0.0085871 Phosphatidylethanolamine (14-methyl-hexadecanoyl, anteiso-C17) + 0.0085871 Phosphatidylethanolamine (15-methyl-hexadecanoyl, iso-C17) + 0.0085871 Phosphatidylglycerol (dioctadecanoyl, n-C18:0) + 0.0085871 Phosphatidylglycerol (14-methyl-hexadecanoyl, anteiso-C17) + 0.0085871 Phosphatidylglycerol (15-methyl-hexadecanoyl, iso-C17) + 0.17619 L-phenylalanine + 0.0079397 Protoheme + 0.16103 L-proline + Protein biosynthesis + 0.0079397 Putrescine + 0.0079397 Pyridoxal 5-phosphate + 0.0079397 Ubiquinone-8 + 0.0079397 Riboflavin + RNA transcription + 0.21675 L-serine + 0.0079397 Siroheme + 0.0079397 sulfate + 0.0079397 Spermidine + 0.0018061 Stearoyllipoteichoic acid (n=24), linked, unsubstituted + 0.0018061 Stearoyllipoteichoic acid (n=24), linked, N-acetyl-D-glucosamine + 0.0018061 Stearoyllipoteichoic acid (n=24), linked, D-alanine substituted + 0.0018061 Stearoyllipoteichoic acid (n=24), linked, glucose substituted + 0.0018061 minor teichoic acid (acetylgalactosamine glucose phosphate, n=30) + 0.0079397 5,6,7,8-Tetrahydrofolate + 0.0079397 Thiamine diphosphate + 0.18684 L-threonine + 0.054496 L-tryptophan + 0.11104 L-tyrosine + 0.0018061 Undecaprenyl diphosphate + 0.028225 UTP + 0.30772 L-valine + 0.0079397 Zinc -> 0.0072242 Peptidoglycan polymer (n-1 subunits) + 41.257 ADP + 0.0079397 apoprotein + Produced biomass + 0.0079397 Cobinamide + 0.0079397 5,6-Dimethylbenzimidazole + 45.354 H2O + 41.2491 phosphate + 0.1849 Diphosphate in the cytosol. bio1, no gene assigned.
- 2-Demethylmenaquinone 8 + H+ + NADH -> 2-Demethylmenaquinol 8 + NAD+ in the cytosol. NADH dehydrogenase (demethylmenaquinone-8 & 0 protons) (EC 1.6.5.3), encoded by QAG_RS19275 or QAG_RS08925.
- 2-Demethylmenaquinol 8 + H+ + Trimethylamine N-oxide -> 2-Demethylmenaquinone 8 + H2O + trimethylamine in the cytosol. Trimethylamine N-oxide reductase (demethylmenaquinol 8) (EC 1.6.6.9), no gene assigned.

Genes: QAG_RS11185, QAG_RS11180, QAG_RS11190, QAG_RS11170, QAG_RS11175, 1151209.3.961.peg, 1151209.3.962_17.peg, QAG_RS08955, QAG_RS19275, QAG_RS08925